Path2Models BMID000000141165: Aminoacyl-tRNA biosynthesis
Organism: Plasmodium falciparum (isolate Dd2)
23 reactions and 32 genes.
The model assigns no subsystems; reactions are grouped by the KEGG pathway of their KEGG reaction, so a group may be only a fragment of its pathway. Arrows are two-way because the pipeline did not curate directions.

1. selenophosphate:O-phospho-L-seryl-tRNA(Sec) selenium transferase, EC 2.9.1.2
   selenophosphate + H2O + O-Phosphoseryl-tRNA(Sec) ⇌ 2 phosphate + L-selenocysteinyl-tRNA(Sec)  (intracellular)
   Genes: PFDG_03628

2. 10-Formyltetrahydrofolate:L-methionyl-tRNA N-formyltransferase, EC 2.1.2.9
   (6S)-5,6,7,8-tetrahydrofolate + N-formylmethionyl-tRNA(fMet) ⇌ 10-formyltetrahydrofolate(2-) + Met-tRNA(Met)  (intracellular)
   Genes: PFDG_03346

3. L-Methionine:tRNAMet ligase (AMP-forming), EC 6.1.1.10
   H(+) + diphosphate(3-) + AMP + Met-tRNA(Met) ⇌ ATP + L-methionine zwitterion + tRNA(Met)  (intracellular)
   Genes: PFDG_00155 or PFDG_00710

4. L-glutamate:tRNA(Glu) ligase (AMP-forming), EC 6.1.1.17, 6.1.1.24
   ATP + L-glutamate + tRNA(Glu) ⇌ diphosphate(3-) + AMP + L-glutamyl-tRNA(Glu)  (intracellular)
   Genes: PFDG_01507

5. L-Isoleucine:tRNA(Ile) ligase (AMP-forming), EC 6.1.1.5
   H(+) + diphosphate(3-) + AMP + L-isoleucyl-tRNA(Ile) ⇌ L-isoleucine zwitterion + ATP + tRNA(Ile)  (intracellular)
   Genes: PFDG_02887

6. L-Asparagine:tRNA(Asn) ligase (AMP-forming), EC 6.1.1.22
   H(+) + diphosphate(3-) + AMP + Asn-tRNA(Asn) ⇌ L-asparagine zwitterion + ATP + tRNA(Asn)  (intracellular)
   Genes: PFDG_00290

7. L-Histidine:tRNA(His) ligase (AMP-forming), EC 6.1.1.21
   H(+) + diphosphate(3-) + AMP + L-histidyl-tRNA(His) ⇌ L-histidine zwitterion + ATP + tRNA(His)  (intracellular)
   Genes: PFDG_00530 or PFDG_04123

8. L-Phenylalanine:tRNA(Ala) ligase (AMP-forming), EC 6.1.1.20
   H(+) + diphosphate(3-) + AMP + L-phenylalanyl-tRNA(Phe) ⇌ ATP + tRNA(Phe) + L-phenylalanine  (intracellular)
   Genes: PFDG_00243 or PFDG_01914 or PFDG_02376 or PFDG_04492

9. L-Arginine:tRNA(Arg) ligase (AMP-forming), EC 6.1.1.19
   2 H(+) + diphosphate(3-) + AMP + Arg-tRNA(Arg) ⇌ ATP + L-argininium(1+) + tRNA(Arg)  (intracellular)
   Genes: PFDG_02155

10. L-Glutamine:tRNA(Gln) ligase (AMP-forming), EC 6.1.1.18
   H(+) + diphosphate(3-) + AMP + Gln-tRNA(Gln) ⇌ ATP + L-glutamine zwitterion + tRNA(Gln)  (intracellular)
   Genes: PFDG_02032

11. L-Cysteine:tRNA(Cys) ligase (AMP-forming), EC 6.1.1.16
   H(+) + ATP + L-cysteine zwitterion + tRNA(Cys) ⇌ diphosphate(3-) + AMP + L-cysteinyl-tRNA(Cys)  (intracellular)
   Genes: PFDG_00667

12. glycine:tRNA(Gly) ligase (AMP-forming), EC 6.1.1.14
   H(+) + diphosphate(3-) + AMP + glycyl-tRNA(Gly) ⇌ glycine + ATP + tRNA(Gly)  (intracellular)
   Genes: PFDG_03192

13. L-Aspartate:tRNA(Asp) ligase (AMP-forming), EC 6.1.1.12, 6.1.1.23
   ATP + L-aspartate(1-) + tRNA(Asp) ⇌ diphosphate(3-) + AMP + L-aspartyl-tRNA(Asn)  (intracellular)
   Genes: PFDG_01390 or PFDG_03633

14. L-Serine:tRNA(Ser) ligase (AMP-forming), EC 6.1.1.11
   H(+) + diphosphate(3-) + AMP + L-seryl-tRNA(Ser) ⇌ ATP + L-serine + tRNA(Ser)  (intracellular)
   Genes: PFDG_01407

15. L-serine:tRNASec ligase (AMP-forming), EC 6.1.1.11
   H(+) + ATP + L-serine + tRNA(Sec) ⇌ diphosphate(3-) + AMP + L-seryl-tRNA(Sec)  (intracellular)
   Genes: PFDG_01407

16. L-Valine:tRNAVal ligase (AMP-forming), EC 6.1.1.9
   H(+) + diphosphate(3-) + AMP + L-valyl-tRNA(Val) ⇌ L-valine zwitterion + ATP + tRNA(Val)  (intracellular)
   Genes: PFDG_01120 or PFDG_02050

17. L-Alanine:tRNA(Ala) ligase (AMP-forming), EC 6.1.1.7
   H(+) + diphosphate(3-) + AMP + Ala-tRNA(Ala) ⇌ ATP + L-alanine zwitterion + tRNA(Ala)  (intracellular)
   Genes: PFDG_01364

18. L-Lysine:tRNALys ligase (AMP-forming), EC 6.1.1.6
   H(+) + ATP + L-lysinium(1+) + MNXM95609 ⇌ diphosphate(3-) + AMP + L-lysyl-tRNA(Lys)  (intracellular)
   Genes: PFDG_04173

19. L-Leucine:tRNA(Leu) ligase (AMP-forming), EC 6.1.1.4
   H(+) + diphosphate(3-) + AMP + Leu-tRNA(Leu) ⇌ L-leucine zwitterion + ATP + tRNA(Leu)  (intracellular)
   Genes: PFDG_00036 or PFDG_02921

20. L-Threonine:tRNA(Thr) ligase (AMP-forming), EC 6.1.1.3
   H(+) + diphosphate(3-) + AMP + L-threonyl-tRNA(Thr) ⇌ L-threonine zwitterion + ATP + tRNA(Thr)  (intracellular)
   Genes: PFDG_02007

21. L-Tryptophan -tRNA(Trp) ligase (AMP-forming), EC 6.1.1.2
   H(+) + diphosphate(3-) + AMP + L-tryptophyl-tRNA(Trp) ⇌ ATP + tRNA(Trp) + L-tryptophan zwitterion  (intracellular)
   Genes: PFDG_00951 or PFDG_01790

22. L-Tyrosine:tRNA(Tyr) ligase (AMP-forming), EC 6.1.1.1
   H(+) + diphosphate(3-) + AMP + L-tyrosyl-tRNA(Tyr) ⇌ ATP + L-tyrosine zwitterion + tRNA(Tyr)  (intracellular)
   Genes: PFDG_01376

23. L-proline:tRNA(Pro) ligase (AMP-forming), EC 6.1.1.15
   H(+) + diphosphate(3-) + AMP + L-prolyl-tRNA(Pro) ⇌ L-proline + ATP + tRNA(Pro)  (intracellular)
   Genes: PFDG_01494 or PFDG_01700